One subsystem of Generic genome-scale metabolic model of Homo sapiens (jyryu3161/troppo), a genome-scale metabolic model of Homo sapiens: 14 reactions and 44 genes.

- glyceraldehyde + H+ + NADPH <=> glycerol + NADP+ in the cytosol. HMR_0453 (EC 1.1.1.1, 1.1.1.2, 1.1.1.21, 1.1.1.72), encoded by AKR1B1 or AKR1A1 or ADH6 or ADH1A or ADH7 or ADH1B or ADH5 or AKR1B10 or ADH4 or ADH1C. PMID 11716357, 6753936, 6815419, 8916913, 9693960. KEGG R01041; MetaNetX MNXR95711.
- glyceraldehyde + H2O + NAD+ => glycerate + 2 H+ + NADH in the cytosol. HMR_0456 (EC 1.2.1.3), encoded by ALDH3A2 or ALDH2 or ALDH1B1 or ALDH9A1 or ALDH7A1. PMID 12705826, 170276, 6189823, 6285247, 8155713. KEGG R01752; MetaNetX MNXR100310.
- glycerol + NADP+ => glyceraldehyde + H+ + NADPH in the mitochondria. HMR_0458 (EC 1.1.1.1, 1.1.1.2, 1.1.1.21, 1.1.1.72), encoded by AKR1B1 or AKR1A1 or ADH6 or ADH1A or ADH7 or ADH1B or ADH5 or AKR1B10 or ADH4 or ADH1C. PMID 11716357, 6753936, 6815419, 8916913, 9693960. KEGG R01041; MetaNetX MNXR95711.
- glyceraldehyde + H2O + NAD+ => glycerate + 2 H+ + NADH in the mitochondria. HMR_0459 (EC 1.2.1.3), encoded by ALDH3A2 or ALDH2 or ALDH1B1 or ALDH9A1 or ALDH7A1. PMID 12705826, 170276, 6189823, 6285247, 8155713. KEGG R01752; MetaNetX MNXR100310.
- 7-hexadecenoyl-CoA + sn-glycerol-3-phosphate => 1-acylglycerol-3P-7-hexade + CoA in the cytosol. HMR_0495 (EC 2.3.1.15), encoded by GPAM or GPAT3 or GPAT4 or GPAT2. PMID 12573444, 17170135, 17389595.
- 1-acylglycerol-LD-TG1 pool + ATP => ADP + H+ + 1-acylglycerol-3P pool in the cytosol. HMR_0673 (EC 2.7.1.94), encoded by AGK. KEGG R02757; MetaNetX MNXR107708.
- 1-acylglycerol-3P pool + acyl-CoA pool => CoA + phosphatidate-LD-TAG pool in the cytosol. HMR_0588 (EC 2.3.1.51), encoded by ABHD5 or AGPAT4 or MBOAT2 or AGPAT5 or AGPAT3 or AGPAT2 or MBOAT1 or LCLAT1 or AGPAT1. PMID 16620771. KEGG R02241.
- H2O + phosphatidate-LD-TAG pool => 1,2-diacylglycerol-LD-TAG pool + Pi in the cytosol. HMR_0596 (EC 3.1.3.4), encoded by PLPP1 or LPIN2 or PLPPR2 or PLPPR4 or PLPPR3 or LPIN3 or LPIN1 or PLPP2 or PLPP5 or PLPP3 or PLPP4. PMID 15258914, 8403799. KEGG R02239.
- 1-acylglycerol-LD-PC pool + ATP => ADP + H+ + 1-acylglycerol-3P pool in the cytosol. HMR_0674 (EC 2.7.1.94), encoded by AGK. KEGG R02757.
- 1-acylglycerol-LD-PE pool + ATP => ADP + H+ + 1-acylglycerol-3P pool in the cytosol. HMR_0675 (EC 2.7.1.94), encoded by AGK. KEGG R02757.
- 1-acylglycerol-LD-PS pool + ATP => ADP + H+ + 1-acylglycerol-3P pool in the cytosol. HMR_0676 (EC 2.7.1.94), encoded by AGK. KEGG R02757.
- 1-acylglycerol-LD-PI pool + ATP => ADP + H+ + 1-acylglycerol-3P pool in the cytosol. HMR_0677 (EC 2.7.1.94), encoded by AGK. KEGG R02757.
- 1-acylglycerol-LD-SM pool + ATP => ADP + H+ + 1-acylglycerol-3P pool in the cytosol. Acylglycerol Kinase (EC 2.7.1.94), encoded by AGK. KEGG R02757.
- DHAP + H2O <=> glycerone + Pi in the extracellular. HMR_4390 (EC 3.1.3.1), encoded by ALPL or ALPP or ALPG or ALPI. PMID 1730777, 3042787. KEGG R01010; MetaNetX MNXR95764.

Subsystem: Glycerolipid metabolism